Inositol phosphate metabolism in Saccharomyces cerevisiae S288C (part 3 of 4)
Subsystem of GECKO model of The Consensus Genome-Scale Metabolic Model of Yeast (SchubertP/DeleteriousGenes), a genome-scale metabolic model of Saccharomyces cerevisiae S288C. It holds 322 reactions and 33 genes.

160. PI 3,5-P2 phosphatase (1-16:1, 2-16:1), cell envelope (iso1), EC 3.1.3.-, 3.1.3.36
   H2O [cell envelope] + 1-phosphatidyl-1D-myo-inositol 3,5-bisphosphate (1-16:1, 2-16:1) [cell envelope] + 1.74879 Polyphosphatidylinositol phosphatase INP52 [cytoplasm] -> 2 H+ [cell envelope] + phosphate [cell envelope] + 1-phosphatidyl-1D-myo-inositol 3-phosphate (1-16:1, 2-16:1) [cell envelope]
   Genes: INP52 [YNL106C]
   Evidence: PMID 22345606

161. PI 3-P phosphatase (1-16:1, 2-16:1), cell envelope (iso1), EC 3.1.3.-, 3.1.3.36
   H2O [cell envelope] + 1-phosphatidyl-1D-myo-inositol 3-phosphate (1-16:1, 2-16:1) [cell envelope] + 1.74879 Polyphosphatidylinositol phosphatase INP52 [cytoplasm] -> 2 H+ [cell envelope] + 1-phosphatidyl-1D-myo-inositol (1-16:1, 2-16:1) [cell envelope] + phosphate [cell envelope]
   Genes: INP52 [YNL106C]
   Evidence: PMID 22345606

162. phosphatidylinositol 4-kinase (1-16:1, 2-16:1), cell envelope, EC 2.7.1.67
   H+ + ATP + 1-phosphatidyl-1D-myo-inositol (1-16:1, 2-16:1) + 10.1785 Cargo-transport protein YPP1 + 22.9052 Phosphatidylinositol 4-kinase STT4 + 9.51943 Protein EFR3 -> ADP + 1-phosphatidyl-1D-myo-inositol 4-phosphate (1-16:1, 2-16:1)  (cell envelope)
   Genes: YPP1 [YGR198W] and STT4 [YLR305C] and EFR3 [YMR212C]
   Evidence: PMID 22345606

163. PI 4-P 5-kinase (1-16:1, 2-16:1), cell envelope, EC 2.7.1.68
   H+ [cell envelope] + ATP [cell envelope] + 1-phosphatidyl-1D-myo-inositol 4-phosphate (1-16:1, 2-16:1) [cell envelope] + 3.23702 Phosphatidylinositol 4-phosphate 5-kinase MSS4 [nucleus] -> ADP [cell envelope] + 1-phosphatidyl-1D-myo-inositol 4,5-bisphosphate (1-16:1, 2-16:1) [cell envelope]
   Genes: MSS4 [YDR208W]
   Evidence: PMID 22345606

164. PI 4,5-P2 phosphatase (1-16:1, 2-16:1), cell envelope (iso1), EC 3.1.3.-, 3.1.3.36
   1-phosphatidyl-1D-myo-inositol 4,5-bisphosphate (1-16:1, 2-16:1) + H2O + 8.77606 Phosphatidylinositol 4,5-bisphosphate 5-phosphatase INP51 -> 2 H+ + 1-phosphatidyl-1D-myo-inositol 4-phosphate (1-16:1, 2-16:1) + phosphate  (cell envelope)
   Genes: INP51 [YIL002C]
   Evidence: PMID 22345606

165. PI 4-P phosphatase (1-16:1, 2-16:1), cell envelope (iso1), EC 3.1.3.-, 3.1.3.36
   1-phosphatidyl-1D-myo-inositol 4-phosphate (1-16:1, 2-16:1) [cell envelope] + H2O [cell envelope] + 1.74879 Polyphosphatidylinositol phosphatase INP52 [cytoplasm] -> 2 H+ [cell envelope] + 1-phosphatidyl-1D-myo-inositol (1-16:1, 2-16:1) [cell envelope] + phosphate [cell envelope]
   Genes: INP52 [YNL106C]
   Evidence: PMID 22345606

166. PI 4-P phosphatase (1-16:1, 2-16:1), cell envelope (iso2), EC 3.1.3.-, 3.1.3.36
   1-phosphatidyl-1D-myo-inositol 4-phosphate (1-16:1, 2-16:1) [cell envelope] + H2O [cell envelope] + 1.33182 Polyphosphatidylinositol phosphatase INP53 [cytoplasm] -> 2 H+ [cell envelope] + 1-phosphatidyl-1D-myo-inositol (1-16:1, 2-16:1) [cell envelope] + phosphate [cell envelope]
   Genes: INP53 [YOR109W]
   Evidence: PMID 22345606

167. PI 4,5-P2 phosphatase (1-16:1, 2-16:1), cell envelope (iso2), EC 3.1.3.-, 3.1.3.36
   1-phosphatidyl-1D-myo-inositol 4,5-bisphosphate (1-16:1, 2-16:1) [cell envelope] + H2O [cell envelope] + 1.74879 Polyphosphatidylinositol phosphatase INP52 [cytoplasm] -> 2 H+ [cell envelope] + 1-phosphatidyl-1D-myo-inositol 4-phosphate (1-16:1, 2-16:1) [cell envelope] + phosphate [cell envelope]
   Genes: INP52 [YNL106C]
   Evidence: PMID 22345606

168. PI 4,5-P2 phosphatase (1-16:1, 2-16:1), cell envelope (iso3), EC 3.1.3.-, 3.1.3.36
   1-phosphatidyl-1D-myo-inositol 4,5-bisphosphate (1-16:1, 2-16:1) [cell envelope] + H2O [cell envelope] + 1.33182 Polyphosphatidylinositol phosphatase INP53 [cytoplasm] -> 2 H+ [cell envelope] + 1-phosphatidyl-1D-myo-inositol 4-phosphate (1-16:1, 2-16:1) [cell envelope] + phosphate [cell envelope]
   Genes: INP53 [YOR109W]
   Evidence: PMID 22345606

169. PI 3-P phosphatase (1-16:1, 2-16:1), cell envelope (iso2), EC 3.1.3.-, 3.1.3.36
   H2O [cell envelope] + 1-phosphatidyl-1D-myo-inositol 3-phosphate (1-16:1, 2-16:1) [cell envelope] + 1.33182 Polyphosphatidylinositol phosphatase INP53 [cytoplasm] -> 2 H+ [cell envelope] + 1-phosphatidyl-1D-myo-inositol (1-16:1, 2-16:1) [cell envelope] + phosphate [cell envelope]
   Genes: INP53 [YOR109W]
   Evidence: PMID 22345606

170. PI 3,5-P2 phosphatase (1-16:1, 2-16:1), cell envelope (iso2), EC 3.1.3.-, 3.1.3.36
   H2O [cell envelope] + 1-phosphatidyl-1D-myo-inositol 3,5-bisphosphate (1-16:1, 2-16:1) [cell envelope] + 1.33182 Polyphosphatidylinositol phosphatase INP53 [cytoplasm] -> 2 H+ [cell envelope] + phosphate [cell envelope] + 1-phosphatidyl-1D-myo-inositol 3-phosphate (1-16:1, 2-16:1) [cell envelope]
   Genes: INP53 [YOR109W]
   Evidence: PMID 22345606

171. PI 3,5-P2 phosphatase (1-18:0, 2-16:1), cell envelope (iso1), EC 3.1.3.-, 3.1.3.36
   H2O [cell envelope] + 1-phosphatidyl-1D-myo-inositol 3,5-bisphosphate (1-18:0, 2-16:1) [cell envelope] + 1.74879 Polyphosphatidylinositol phosphatase INP52 [cytoplasm] -> 2 H+ [cell envelope] + phosphate [cell envelope] + 1-phosphatidyl-1D-myo-inositol 3-phosphate (1-18:0, 2-16:1) [cell envelope]
   Genes: INP52 [YNL106C]
   Evidence: PMID 22345606

172. PI 3-P phosphatase (1-18:0, 2-16:1), cell envelope (iso1), EC 3.1.3.-, 3.1.3.36
   H2O [cell envelope] + 1-phosphatidyl-1D-myo-inositol 3-phosphate (1-18:0, 2-16:1) [cell envelope] + 1.74879 Polyphosphatidylinositol phosphatase INP52 [cytoplasm] -> 2 H+ [cell envelope] + 1-phosphatidyl-1D-myo-inositol (1-18:0, 2-16:1) [cell envelope] + phosphate [cell envelope]
   Genes: INP52 [YNL106C]
   Evidence: PMID 22345606

173. phosphatidylinositol 4-kinase (1-18:0, 2-16:1), cell envelope, EC 2.7.1.67
   H+ + ATP + 1-phosphatidyl-1D-myo-inositol (1-18:0, 2-16:1) + 10.1785 Cargo-transport protein YPP1 + 22.9052 Phosphatidylinositol 4-kinase STT4 + 9.51943 Protein EFR3 -> ADP + 1-phosphatidyl-1D-myo-inositol 4-phosphate (1-18:0, 2-16:1)  (cell envelope)
   Genes: YPP1 [YGR198W] and STT4 [YLR305C] and EFR3 [YMR212C]
   Evidence: PMID 22345606

174. PI 4-P 5-kinase (1-18:0, 2-16:1), cell envelope, EC 2.7.1.68
   H+ [cell envelope] + ATP [cell envelope] + 1-phosphatidyl-1D-myo-inositol 4-phosphate (1-18:0, 2-16:1) [cell envelope] + 3.23702 Phosphatidylinositol 4-phosphate 5-kinase MSS4 [nucleus] -> ADP [cell envelope] + 1-phosphatidyl-1D-myo-inositol 4,5-bisphosphate (1-18:0, 2-16:1) [cell envelope]
   Genes: MSS4 [YDR208W]
   Evidence: PMID 22345606

175. PI 4,5-P2 phosphatase (1-18:0, 2-16:1), cell envelope (iso1), EC 3.1.3.-, 3.1.3.36
   1-phosphatidyl-1D-myo-inositol 4,5-bisphosphate (1-18:0, 2-16:1) + H2O + 8.77606 Phosphatidylinositol 4,5-bisphosphate 5-phosphatase INP51 -> 2 H+ + 1-phosphatidyl-1D-myo-inositol 4-phosphate (1-18:0, 2-16:1) + phosphate  (cell envelope)
   Genes: INP51 [YIL002C]
   Evidence: PMID 22345606

176. PI 4-P phosphatase (1-18:0, 2-16:1), cell envelope (iso1), EC 3.1.3.-, 3.1.3.36
   1-phosphatidyl-1D-myo-inositol 4-phosphate (1-18:0, 2-16:1) [cell envelope] + H2O [cell envelope] + 1.74879 Polyphosphatidylinositol phosphatase INP52 [cytoplasm] -> 2 H+ [cell envelope] + 1-phosphatidyl-1D-myo-inositol (1-18:0, 2-16:1) [cell envelope] + phosphate [cell envelope]
   Genes: INP52 [YNL106C]
   Evidence: PMID 22345606

177. PI 4-P phosphatase (1-18:0, 2-16:1), cell envelope (iso2), EC 3.1.3.-, 3.1.3.36
   1-phosphatidyl-1D-myo-inositol 4-phosphate (1-18:0, 2-16:1) [cell envelope] + H2O [cell envelope] + 1.33182 Polyphosphatidylinositol phosphatase INP53 [cytoplasm] -> 2 H+ [cell envelope] + 1-phosphatidyl-1D-myo-inositol (1-18:0, 2-16:1) [cell envelope] + phosphate [cell envelope]
   Genes: INP53 [YOR109W]
   Evidence: PMID 22345606

178. PI 4,5-P2 phosphatase (1-18:0, 2-16:1), cell envelope (iso2), EC 3.1.3.-, 3.1.3.36
   1-phosphatidyl-1D-myo-inositol 4,5-bisphosphate (1-18:0, 2-16:1) [cell envelope] + H2O [cell envelope] + 1.74879 Polyphosphatidylinositol phosphatase INP52 [cytoplasm] -> 2 H+ [cell envelope] + 1-phosphatidyl-1D-myo-inositol 4-phosphate (1-18:0, 2-16:1) [cell envelope] + phosphate [cell envelope]
   Genes: INP52 [YNL106C]
   Evidence: PMID 22345606

179. PI 4,5-P2 phosphatase (1-18:0, 2-16:1), cell envelope (iso3), EC 3.1.3.-, 3.1.3.36
   1-phosphatidyl-1D-myo-inositol 4,5-bisphosphate (1-18:0, 2-16:1) [cell envelope] + H2O [cell envelope] + 1.33182 Polyphosphatidylinositol phosphatase INP53 [cytoplasm] -> 2 H+ [cell envelope] + 1-phosphatidyl-1D-myo-inositol 4-phosphate (1-18:0, 2-16:1) [cell envelope] + phosphate [cell envelope]
   Genes: INP53 [YOR109W]
   Evidence: PMID 22345606

180. PI 3-P phosphatase (1-18:0, 2-16:1), cell envelope (iso2), EC 3.1.3.-, 3.1.3.36
   H2O [cell envelope] + 1-phosphatidyl-1D-myo-inositol 3-phosphate (1-18:0, 2-16:1) [cell envelope] + 1.33182 Polyphosphatidylinositol phosphatase INP53 [cytoplasm] -> 2 H+ [cell envelope] + 1-phosphatidyl-1D-myo-inositol (1-18:0, 2-16:1) [cell envelope] + phosphate [cell envelope]
   Genes: INP53 [YOR109W]
   Evidence: PMID 22345606

181. PI 3,5-P2 phosphatase (1-18:0, 2-16:1), cell envelope (iso2), EC 3.1.3.-, 3.1.3.36
   H2O [cell envelope] + 1-phosphatidyl-1D-myo-inositol 3,5-bisphosphate (1-18:0, 2-16:1) [cell envelope] + 1.33182 Polyphosphatidylinositol phosphatase INP53 [cytoplasm] -> 2 H+ [cell envelope] + phosphate [cell envelope] + 1-phosphatidyl-1D-myo-inositol 3-phosphate (1-18:0, 2-16:1) [cell envelope]
   Genes: INP53 [YOR109W]
   Evidence: PMID 22345606

182. PI 3,5-P2 phosphatase (1-18:1, 2-16:1), cell envelope (iso1), EC 3.1.3.-, 3.1.3.36
   H2O [cell envelope] + 1-phosphatidyl-1D-myo-inositol 3,5-bisphosphate (1-18:1, 2-16:1) [cell envelope] + 1.74879 Polyphosphatidylinositol phosphatase INP52 [cytoplasm] -> 2 H+ [cell envelope] + phosphate [cell envelope] + 1-phosphatidyl-1D-myo-inositol 3-phosphate (1-18:1, 2-16:1) [cell envelope]
   Genes: INP52 [YNL106C]
   Evidence: PMID 22345606

183. PI 3-P phosphatase (1-18:1, 2-16:1), cell envelope (iso1), EC 3.1.3.-, 3.1.3.36
   H2O [cell envelope] + 1-phosphatidyl-1D-myo-inositol 3-phosphate (1-18:1, 2-16:1) [cell envelope] + 1.74879 Polyphosphatidylinositol phosphatase INP52 [cytoplasm] -> 2 H+ [cell envelope] + 1-phosphatidyl-1D-myo-inositol (1-18:1, 2-16:1) [cell envelope] + phosphate [cell envelope]
   Genes: INP52 [YNL106C]
   Evidence: PMID 22345606

184. phosphatidylinositol 4-kinase (1-18:1, 2-16:1), cell envelope, EC 2.7.1.67
   H+ + ATP + 1-phosphatidyl-1D-myo-inositol (1-18:1, 2-16:1) + 10.1785 Cargo-transport protein YPP1 + 22.9052 Phosphatidylinositol 4-kinase STT4 + 9.51943 Protein EFR3 -> ADP + 1-phosphatidyl-1D-myo-inositol 4-phosphate (1-18:1, 2-16:1)  (cell envelope)
   Genes: YPP1 [YGR198W] and STT4 [YLR305C] and EFR3 [YMR212C]
   Evidence: PMID 22345606

185. PI 4-P 5-kinase (1-18:1, 2-16:1), cell envelope, EC 2.7.1.68
   H+ [cell envelope] + ATP [cell envelope] + 1-phosphatidyl-1D-myo-inositol 4-phosphate (1-18:1, 2-16:1) [cell envelope] + 3.23702 Phosphatidylinositol 4-phosphate 5-kinase MSS4 [nucleus] -> ADP [cell envelope] + 1-phosphatidyl-1D-myo-inositol 4,5-bisphosphate (1-18:1, 2-16:1) [cell envelope]
   Genes: MSS4 [YDR208W]
   Evidence: PMID 22345606

186. PI 4,5-P2 phosphatase (1-18:1, 2-16:1), cell envelope (iso1), EC 3.1.3.-, 3.1.3.36
   1-phosphatidyl-1D-myo-inositol 4,5-bisphosphate (1-18:1, 2-16:1) + H2O + 8.77606 Phosphatidylinositol 4,5-bisphosphate 5-phosphatase INP51 -> 2 H+ + 1-phosphatidyl-1D-myo-inositol 4-phosphate (1-18:1, 2-16:1) + phosphate  (cell envelope)
   Genes: INP51 [YIL002C]
   Evidence: PMID 22345606

187. PI 4-P phosphatase (1-18:1, 2-16:1), cell envelope (iso1), EC 3.1.3.-, 3.1.3.36
   1-phosphatidyl-1D-myo-inositol 4-phosphate (1-18:1, 2-16:1) [cell envelope] + H2O [cell envelope] + 1.74879 Polyphosphatidylinositol phosphatase INP52 [cytoplasm] -> 2 H+ [cell envelope] + 1-phosphatidyl-1D-myo-inositol (1-18:1, 2-16:1) [cell envelope] + phosphate [cell envelope]
   Genes: INP52 [YNL106C]
   Evidence: PMID 22345606

188. PI 4-P phosphatase (1-18:1, 2-16:1), cell envelope (iso2), EC 3.1.3.-, 3.1.3.36
   1-phosphatidyl-1D-myo-inositol 4-phosphate (1-18:1, 2-16:1) [cell envelope] + H2O [cell envelope] + 1.33182 Polyphosphatidylinositol phosphatase INP53 [cytoplasm] -> 2 H+ [cell envelope] + 1-phosphatidyl-1D-myo-inositol (1-18:1, 2-16:1) [cell envelope] + phosphate [cell envelope]
   Genes: INP53 [YOR109W]
   Evidence: PMID 22345606

189. PI 4,5-P2 phosphatase (1-18:1, 2-16:1), cell envelope (iso2), EC 3.1.3.-, 3.1.3.36
   1-phosphatidyl-1D-myo-inositol 4,5-bisphosphate (1-18:1, 2-16:1) [cell envelope] + H2O [cell envelope] + 1.74879 Polyphosphatidylinositol phosphatase INP52 [cytoplasm] -> 2 H+ [cell envelope] + 1-phosphatidyl-1D-myo-inositol 4-phosphate (1-18:1, 2-16:1) [cell envelope] + phosphate [cell envelope]
   Genes: INP52 [YNL106C]
   Evidence: PMID 22345606

190. PI 4,5-P2 phosphatase (1-18:1, 2-16:1), cell envelope (iso3), EC 3.1.3.-, 3.1.3.36
   1-phosphatidyl-1D-myo-inositol 4,5-bisphosphate (1-18:1, 2-16:1) [cell envelope] + H2O [cell envelope] + 1.33182 Polyphosphatidylinositol phosphatase INP53 [cytoplasm] -> 2 H+ [cell envelope] + 1-phosphatidyl-1D-myo-inositol 4-phosphate (1-18:1, 2-16:1) [cell envelope] + phosphate [cell envelope]
   Genes: INP53 [YOR109W]
   Evidence: PMID 22345606

191. PI 3-P phosphatase (1-18:1, 2-16:1), cell envelope (iso2), EC 3.1.3.-, 3.1.3.36
   H2O [cell envelope] + 1-phosphatidyl-1D-myo-inositol 3-phosphate (1-18:1, 2-16:1) [cell envelope] + 1.33182 Polyphosphatidylinositol phosphatase INP53 [cytoplasm] -> 2 H+ [cell envelope] + 1-phosphatidyl-1D-myo-inositol (1-18:1, 2-16:1) [cell envelope] + phosphate [cell envelope]
   Genes: INP53 [YOR109W]
   Evidence: PMID 22345606

192. PI 3,5-P2 phosphatase (1-18:1, 2-16:1), cell envelope (iso2), EC 3.1.3.-, 3.1.3.36
   H2O [cell envelope] + 1-phosphatidyl-1D-myo-inositol 3,5-bisphosphate (1-18:1, 2-16:1) [cell envelope] + 1.33182 Polyphosphatidylinositol phosphatase INP53 [cytoplasm] -> 2 H+ [cell envelope] + phosphate [cell envelope] + 1-phosphatidyl-1D-myo-inositol 3-phosphate (1-18:1, 2-16:1) [cell envelope]
   Genes: INP53 [YOR109W]
   Evidence: PMID 22345606

193. PI 3,5-P2 phosphatase (1-16:0, 2-18:1), cell envelope (iso1), EC 3.1.3.-, 3.1.3.36
   H2O [cell envelope] + 1-phosphatidyl-1D-myo-inositol 3,5-bisphosphate (1-16:0, 2-18:1) [cell envelope] + 1.74879 Polyphosphatidylinositol phosphatase INP52 [cytoplasm] -> 2 H+ [cell envelope] + phosphate [cell envelope] + 1-phosphatidyl-1D-myo-inositol 3-phosphate (1-16:0, 2-18:1) [cell envelope]
   Genes: INP52 [YNL106C]
   Evidence: PMID 22345606

194. PI 3-P phosphatase (1-16:0, 2-18:1), cell envelope (iso1), EC 3.1.3.-, 3.1.3.36
   H2O [cell envelope] + 1-phosphatidyl-1D-myo-inositol 3-phosphate (1-16:0, 2-18:1) [cell envelope] + 1.74879 Polyphosphatidylinositol phosphatase INP52 [cytoplasm] -> 2 H+ [cell envelope] + 1-phosphatidyl-1D-myo-inositol (1-16:0, 2-18:1) [cell envelope] + phosphate [cell envelope]
   Genes: INP52 [YNL106C]
   Evidence: PMID 22345606

195. phosphatidylinositol 4-kinase (1-16:0, 2-18:1), cell envelope, EC 2.7.1.67
   H+ + ATP + 1-phosphatidyl-1D-myo-inositol (1-16:0, 2-18:1) + 10.1785 Cargo-transport protein YPP1 + 22.9052 Phosphatidylinositol 4-kinase STT4 + 9.51943 Protein EFR3 -> ADP + 1-phosphatidyl-1D-myo-inositol 4-phosphate (1-16:0, 2-18:1)  (cell envelope)
   Genes: YPP1 [YGR198W] and STT4 [YLR305C] and EFR3 [YMR212C]
   Evidence: PMID 22345606

196. PI 4-P 5-kinase (1-16:0, 2-18:1), cell envelope, EC 2.7.1.68
   H+ [cell envelope] + ATP [cell envelope] + 1-phosphatidyl-1D-myo-inositol 4-phosphate (1-16:0, 2-18:1) [cell envelope] + 3.23702 Phosphatidylinositol 4-phosphate 5-kinase MSS4 [nucleus] -> ADP [cell envelope] + 1-phosphatidyl-1D-myo-inositol 4,5-bisphosphate (1-16:0, 2-18:1) [cell envelope]
   Genes: MSS4 [YDR208W]
   Evidence: PMID 22345606

197. PI 4,5-P2 phosphatase (1-16:0, 2-18:1), cell envelope (iso1), EC 3.1.3.-, 3.1.3.36
   1-phosphatidyl-1D-myo-inositol 4,5-bisphosphate (1-16:0, 2-18:1) + H2O + 8.77606 Phosphatidylinositol 4,5-bisphosphate 5-phosphatase INP51 -> 2 H+ + 1-phosphatidyl-1D-myo-inositol 4-phosphate (1-16:0, 2-18:1) + phosphate  (cell envelope)
   Genes: INP51 [YIL002C]
   Evidence: PMID 22345606

198. PI 4-P phosphatase (1-16:0, 2-18:1), cell envelope (iso1), EC 3.1.3.-, 3.1.3.36
   1-phosphatidyl-1D-myo-inositol 4-phosphate (1-16:0, 2-18:1) [cell envelope] + H2O [cell envelope] + 1.74879 Polyphosphatidylinositol phosphatase INP52 [cytoplasm] -> 2 H+ [cell envelope] + 1-phosphatidyl-1D-myo-inositol (1-16:0, 2-18:1) [cell envelope] + phosphate [cell envelope]
   Genes: INP52 [YNL106C]
   Evidence: PMID 22345606

199. PI 4-P phosphatase (1-16:0, 2-18:1), cell envelope (iso2), EC 3.1.3.-, 3.1.3.36
   1-phosphatidyl-1D-myo-inositol 4-phosphate (1-16:0, 2-18:1) [cell envelope] + H2O [cell envelope] + 1.33182 Polyphosphatidylinositol phosphatase INP53 [cytoplasm] -> 2 H+ [cell envelope] + 1-phosphatidyl-1D-myo-inositol (1-16:0, 2-18:1) [cell envelope] + phosphate [cell envelope]
   Genes: INP53 [YOR109W]
   Evidence: PMID 22345606

200. PI 4,5-P2 phosphatase (1-16:0, 2-18:1), cell envelope (iso2), EC 3.1.3.-, 3.1.3.36
   1-phosphatidyl-1D-myo-inositol 4,5-bisphosphate (1-16:0, 2-18:1) [cell envelope] + H2O [cell envelope] + 1.74879 Polyphosphatidylinositol phosphatase INP52 [cytoplasm] -> 2 H+ [cell envelope] + 1-phosphatidyl-1D-myo-inositol 4-phosphate (1-16:0, 2-18:1) [cell envelope] + phosphate [cell envelope]
   Genes: INP52 [YNL106C]
   Evidence: PMID 22345606

201. PI 4,5-P2 phosphatase (1-16:0, 2-18:1), cell envelope (iso3), EC 3.1.3.-, 3.1.3.36
   1-phosphatidyl-1D-myo-inositol 4,5-bisphosphate (1-16:0, 2-18:1) [cell envelope] + H2O [cell envelope] + 1.33182 Polyphosphatidylinositol phosphatase INP53 [cytoplasm] -> 2 H+ [cell envelope] + 1-phosphatidyl-1D-myo-inositol 4-phosphate (1-16:0, 2-18:1) [cell envelope] + phosphate [cell envelope]
   Genes: INP53 [YOR109W]
   Evidence: PMID 22345606

202. PI 3-P phosphatase (1-16:0, 2-18:1), cell envelope (iso2), EC 3.1.3.-, 3.1.3.36
   H2O [cell envelope] + 1-phosphatidyl-1D-myo-inositol 3-phosphate (1-16:0, 2-18:1) [cell envelope] + 1.33182 Polyphosphatidylinositol phosphatase INP53 [cytoplasm] -> 2 H+ [cell envelope] + 1-phosphatidyl-1D-myo-inositol (1-16:0, 2-18:1) [cell envelope] + phosphate [cell envelope]
   Genes: INP53 [YOR109W]
   Evidence: PMID 22345606

203. PI 3,5-P2 phosphatase (1-16:0, 2-18:1), cell envelope (iso2), EC 3.1.3.-, 3.1.3.36
   H2O [cell envelope] + 1-phosphatidyl-1D-myo-inositol 3,5-bisphosphate (1-16:0, 2-18:1) [cell envelope] + 1.33182 Polyphosphatidylinositol phosphatase INP53 [cytoplasm] -> 2 H+ [cell envelope] + phosphate [cell envelope] + 1-phosphatidyl-1D-myo-inositol 3-phosphate (1-16:0, 2-18:1) [cell envelope]
   Genes: INP53 [YOR109W]
   Evidence: PMID 22345606

204. PI 3,5-P2 phosphatase (1-16:1, 2-18:1), cell envelope (iso1), EC 3.1.3.-, 3.1.3.36
   H2O [cell envelope] + 1-phosphatidyl-1D-myo-inositol 3,5-bisphosphate (1-16:1, 2-18:1) [cell envelope] + 1.74879 Polyphosphatidylinositol phosphatase INP52 [cytoplasm] -> 2 H+ [cell envelope] + phosphate [cell envelope] + 1-phosphatidyl-1D-myo-inositol 3-phosphate (1-16:1, 2-18:1) [cell envelope]
   Genes: INP52 [YNL106C]
   Evidence: PMID 22345606

205. PI 3-P phosphatase (1-16:1, 2-18:1), cell envelope (iso1), EC 3.1.3.-, 3.1.3.36
   H2O [cell envelope] + 1-phosphatidyl-1D-myo-inositol 3-phosphate (1-16:1, 2-18:1) [cell envelope] + 1.74879 Polyphosphatidylinositol phosphatase INP52 [cytoplasm] -> 2 H+ [cell envelope] + 1-phosphatidyl-1D-myo-inositol (1-16:1, 2-18:1) [cell envelope] + phosphate [cell envelope]
   Genes: INP52 [YNL106C]
   Evidence: PMID 22345606

206. phosphatidylinositol 4-kinase (1-16:1, 2-18:1), cell envelope, EC 2.7.1.67
   H+ + ATP + 1-phosphatidyl-1D-myo-inositol (1-16:1, 2-18:1) + 10.1785 Cargo-transport protein YPP1 + 22.9052 Phosphatidylinositol 4-kinase STT4 + 9.51943 Protein EFR3 -> ADP + 1-phosphatidyl-1D-myo-inositol 4-phosphate (1-16:1, 2-18:1)  (cell envelope)
   Genes: YPP1 [YGR198W] and STT4 [YLR305C] and EFR3 [YMR212C]
   Evidence: PMID 22345606

207. PI 4-P 5-kinase (1-16:1, 2-18:1), cell envelope, EC 2.7.1.68
   H+ [cell envelope] + ATP [cell envelope] + 1-phosphatidyl-1D-myo-inositol 4-phosphate (1-16:1, 2-18:1) [cell envelope] + 3.23702 Phosphatidylinositol 4-phosphate 5-kinase MSS4 [nucleus] -> ADP [cell envelope] + 1-phosphatidyl-1D-myo-inositol 4,5-bisphosphate (1-16:1, 2-18:1) [cell envelope]
   Genes: MSS4 [YDR208W]
   Evidence: PMID 22345606

208. PI 4,5-P2 phosphatase (1-16:1, 2-18:1), cell envelope (iso1), EC 3.1.3.-, 3.1.3.36
   1-phosphatidyl-1D-myo-inositol 4,5-bisphosphate (1-16:1, 2-18:1) + H2O + 8.77606 Phosphatidylinositol 4,5-bisphosphate 5-phosphatase INP51 -> 2 H+ + 1-phosphatidyl-1D-myo-inositol 4-phosphate (1-16:1, 2-18:1) + phosphate  (cell envelope)
   Genes: INP51 [YIL002C]
   Evidence: PMID 22345606

209. PI 4-P phosphatase (1-16:1, 2-18:1), cell envelope (iso1), EC 3.1.3.-, 3.1.3.36
   1-phosphatidyl-1D-myo-inositol 4-phosphate (1-16:1, 2-18:1) [cell envelope] + H2O [cell envelope] + 1.74879 Polyphosphatidylinositol phosphatase INP52 [cytoplasm] -> 2 H+ [cell envelope] + 1-phosphatidyl-1D-myo-inositol (1-16:1, 2-18:1) [cell envelope] + phosphate [cell envelope]
   Genes: INP52 [YNL106C]
   Evidence: PMID 22345606

210. PI 4-P phosphatase (1-16:1, 2-18:1), cell envelope (iso2), EC 3.1.3.-, 3.1.3.36
   1-phosphatidyl-1D-myo-inositol 4-phosphate (1-16:1, 2-18:1) [cell envelope] + H2O [cell envelope] + 1.33182 Polyphosphatidylinositol phosphatase INP53 [cytoplasm] -> 2 H+ [cell envelope] + 1-phosphatidyl-1D-myo-inositol (1-16:1, 2-18:1) [cell envelope] + phosphate [cell envelope]
   Genes: INP53 [YOR109W]
   Evidence: PMID 22345606

211. PI 4,5-P2 phosphatase (1-16:1, 2-18:1), cell envelope (iso2), EC 3.1.3.-, 3.1.3.36
   1-phosphatidyl-1D-myo-inositol 4,5-bisphosphate (1-16:1, 2-18:1) [cell envelope] + H2O [cell envelope] + 1.74879 Polyphosphatidylinositol phosphatase INP52 [cytoplasm] -> 2 H+ [cell envelope] + 1-phosphatidyl-1D-myo-inositol 4-phosphate (1-16:1, 2-18:1) [cell envelope] + phosphate [cell envelope]
   Genes: INP52 [YNL106C]
   Evidence: PMID 22345606

212. PI 4,5-P2 phosphatase (1-16:1, 2-18:1), cell envelope (iso3), EC 3.1.3.-, 3.1.3.36
   1-phosphatidyl-1D-myo-inositol 4,5-bisphosphate (1-16:1, 2-18:1) [cell envelope] + H2O [cell envelope] + 1.33182 Polyphosphatidylinositol phosphatase INP53 [cytoplasm] -> 2 H+ [cell envelope] + 1-phosphatidyl-1D-myo-inositol 4-phosphate (1-16:1, 2-18:1) [cell envelope] + phosphate [cell envelope]
   Genes: INP53 [YOR109W]
   Evidence: PMID 22345606

213. PI 3-P phosphatase (1-16:1, 2-18:1), cell envelope (iso2), EC 3.1.3.-, 3.1.3.36
   H2O [cell envelope] + 1-phosphatidyl-1D-myo-inositol 3-phosphate (1-16:1, 2-18:1) [cell envelope] + 1.33182 Polyphosphatidylinositol phosphatase INP53 [cytoplasm] -> 2 H+ [cell envelope] + 1-phosphatidyl-1D-myo-inositol (1-16:1, 2-18:1) [cell envelope] + phosphate [cell envelope]
   Genes: INP53 [YOR109W]
   Evidence: PMID 22345606

214. PI 3,5-P2 phosphatase (1-16:1, 2-18:1), cell envelope (iso2), EC 3.1.3.-, 3.1.3.36
   H2O [cell envelope] + 1-phosphatidyl-1D-myo-inositol 3,5-bisphosphate (1-16:1, 2-18:1) [cell envelope] + 1.33182 Polyphosphatidylinositol phosphatase INP53 [cytoplasm] -> 2 H+ [cell envelope] + phosphate [cell envelope] + 1-phosphatidyl-1D-myo-inositol 3-phosphate (1-16:1, 2-18:1) [cell envelope]
   Genes: INP53 [YOR109W]
   Evidence: PMID 22345606

215. PI 3,5-P2 phosphatase (1-18:0, 2-18:1), cell envelope (iso1), EC 3.1.3.-, 3.1.3.36
   H2O [cell envelope] + 1-phosphatidyl-1D-myo-inositol 3,5-bisphosphate (1-18:0, 2-18:1) [cell envelope] + 1.74879 Polyphosphatidylinositol phosphatase INP52 [cytoplasm] -> 2 H+ [cell envelope] + phosphate [cell envelope] + 1-phosphatidyl-1D-myo-inositol 3-phosphate (1-18:0, 2-18:1) [cell envelope]
   Genes: INP52 [YNL106C]
   Evidence: PMID 22345606

216. PI 3-P phosphatase (1-18:0, 2-18:1), cell envelope (iso1), EC 3.1.3.-, 3.1.3.36
   H2O [cell envelope] + 1-phosphatidyl-1D-myo-inositol 3-phosphate (1-18:0, 2-18:1) [cell envelope] + 1.74879 Polyphosphatidylinositol phosphatase INP52 [cytoplasm] -> 2 H+ [cell envelope] + 1-phosphatidyl-1D-myo-inositol (1-18:0, 2-18:1) [cell envelope] + phosphate [cell envelope]
   Genes: INP52 [YNL106C]
   Evidence: PMID 22345606

217. phosphatidylinositol 4-kinase (1-18:0, 2-18:1), cell envelope, EC 2.7.1.67
   H+ + ATP + 1-phosphatidyl-1D-myo-inositol (1-18:0, 2-18:1) + 10.1785 Cargo-transport protein YPP1 + 22.9052 Phosphatidylinositol 4-kinase STT4 + 9.51943 Protein EFR3 -> ADP + 1-phosphatidyl-1D-myo-inositol 4-phosphate (1-18:0, 2-18:1)  (cell envelope)
   Genes: YPP1 [YGR198W] and STT4 [YLR305C] and EFR3 [YMR212C]
   Evidence: PMID 22345606

218. PI 4-P 5-kinase (1-18:0, 2-18:1), cell envelope, EC 2.7.1.68
   H+ [cell envelope] + ATP [cell envelope] + 1-phosphatidyl-1D-myo-inositol 4-phosphate (1-18:0, 2-18:1) [cell envelope] + 3.23702 Phosphatidylinositol 4-phosphate 5-kinase MSS4 [nucleus] -> ADP [cell envelope] + 1-phosphatidyl-1D-myo-inositol 4,5-bisphosphate (1-18:0, 2-18:1) [cell envelope]
   Genes: MSS4 [YDR208W]
   Evidence: PMID 22345606

219. PI 4,5-P2 phosphatase (1-18:0, 2-18:1), cell envelope (iso1), EC 3.1.3.-, 3.1.3.36
   1-phosphatidyl-1D-myo-inositol 4,5-bisphosphate (1-18:0, 2-18:1) + H2O + 8.77606 Phosphatidylinositol 4,5-bisphosphate 5-phosphatase INP51 -> 2 H+ + 1-phosphatidyl-1D-myo-inositol 4-phosphate (1-18:0, 2-18:1) + phosphate  (cell envelope)
   Genes: INP51 [YIL002C]
   Evidence: PMID 22345606

220. PI 4-P phosphatase (1-18:0, 2-18:1), cell envelope (iso1), EC 3.1.3.-, 3.1.3.36
   1-phosphatidyl-1D-myo-inositol 4-phosphate (1-18:0, 2-18:1) [cell envelope] + H2O [cell envelope] + 1.74879 Polyphosphatidylinositol phosphatase INP52 [cytoplasm] -> 2 H+ [cell envelope] + 1-phosphatidyl-1D-myo-inositol (1-18:0, 2-18:1) [cell envelope] + phosphate [cell envelope]
   Genes: INP52 [YNL106C]
   Evidence: PMID 22345606

221. PI 4-P phosphatase (1-18:0, 2-18:1), cell envelope (iso2), EC 3.1.3.-, 3.1.3.36
   1-phosphatidyl-1D-myo-inositol 4-phosphate (1-18:0, 2-18:1) [cell envelope] + H2O [cell envelope] + 1.33182 Polyphosphatidylinositol phosphatase INP53 [cytoplasm] -> 2 H+ [cell envelope] + 1-phosphatidyl-1D-myo-inositol (1-18:0, 2-18:1) [cell envelope] + phosphate [cell envelope]
   Genes: INP53 [YOR109W]
   Evidence: PMID 22345606

222. PI 4,5-P2 phosphatase (1-18:0, 2-18:1), cell envelope (iso2), EC 3.1.3.-, 3.1.3.36
   1-phosphatidyl-1D-myo-inositol 4,5-bisphosphate (1-18:0, 2-18:1) [cell envelope] + H2O [cell envelope] + 1.74879 Polyphosphatidylinositol phosphatase INP52 [cytoplasm] -> 2 H+ [cell envelope] + 1-phosphatidyl-1D-myo-inositol 4-phosphate (1-18:0, 2-18:1) [cell envelope] + phosphate [cell envelope]
   Genes: INP52 [YNL106C]
   Evidence: PMID 22345606

223. PI 4,5-P2 phosphatase (1-18:0, 2-18:1), cell envelope (iso3), EC 3.1.3.-, 3.1.3.36
   1-phosphatidyl-1D-myo-inositol 4,5-bisphosphate (1-18:0, 2-18:1) [cell envelope] + H2O [cell envelope] + 1.33182 Polyphosphatidylinositol phosphatase INP53 [cytoplasm] -> 2 H+ [cell envelope] + 1-phosphatidyl-1D-myo-inositol 4-phosphate (1-18:0, 2-18:1) [cell envelope] + phosphate [cell envelope]
   Genes: INP53 [YOR109W]
   Evidence: PMID 22345606

224. PI 3-P phosphatase (1-18:0, 2-18:1), cell envelope (iso2), EC 3.1.3.-, 3.1.3.36
   H2O [cell envelope] + 1-phosphatidyl-1D-myo-inositol 3-phosphate (1-18:0, 2-18:1) [cell envelope] + 1.33182 Polyphosphatidylinositol phosphatase INP53 [cytoplasm] -> 2 H+ [cell envelope] + 1-phosphatidyl-1D-myo-inositol (1-18:0, 2-18:1) [cell envelope] + phosphate [cell envelope]
   Genes: INP53 [YOR109W]
   Evidence: PMID 22345606

225. PI 3,5-P2 phosphatase (1-18:0, 2-18:1), cell envelope (iso2), EC 3.1.3.-, 3.1.3.36
   H2O [cell envelope] + 1-phosphatidyl-1D-myo-inositol 3,5-bisphosphate (1-18:0, 2-18:1) [cell envelope] + 1.33182 Polyphosphatidylinositol phosphatase INP53 [cytoplasm] -> 2 H+ [cell envelope] + phosphate [cell envelope] + 1-phosphatidyl-1D-myo-inositol 3-phosphate (1-18:0, 2-18:1) [cell envelope]
   Genes: INP53 [YOR109W]
   Evidence: PMID 22345606

226. PI 3,5-P2 phosphatase (1-18:1, 2-18:1), cell envelope (iso1), EC 3.1.3.-, 3.1.3.36
   H2O [cell envelope] + 1-phosphatidyl-1D-myo-inositol 3,5-bisphosphate (1-18:1, 2-18:1) [cell envelope] + 1.74879 Polyphosphatidylinositol phosphatase INP52 [cytoplasm] -> 2 H+ [cell envelope] + phosphate [cell envelope] + 1-phosphatidyl-1D-myo-inositol 3-phosphate (1-18:1, 2-18:1) [cell envelope]
   Genes: INP52 [YNL106C]
   Evidence: PMID 22345606

227. PI 3-P phosphatase (1-18:1, 2-18:1), cell envelope (iso1), EC 3.1.3.-, 3.1.3.36
   H2O [cell envelope] + 1-phosphatidyl-1D-myo-inositol 3-phosphate (1-18:1, 2-18:1) [cell envelope] + 1.74879 Polyphosphatidylinositol phosphatase INP52 [cytoplasm] -> 2 H+ [cell envelope] + 1-phosphatidyl-1D-myo-inositol (1-18:1, 2-18:1) [cell envelope] + phosphate [cell envelope]
   Genes: INP52 [YNL106C]
   Evidence: PMID 22345606

228. phosphatidylinositol 4-kinase (1-18:1, 2-18:1), cell envelope, EC 2.7.1.67
   H+ + ATP + 1-phosphatidyl-1D-myo-inositol (1-18:1, 2-18:1) + 10.1785 Cargo-transport protein YPP1 + 22.9052 Phosphatidylinositol 4-kinase STT4 + 9.51943 Protein EFR3 -> ADP + 1-phosphatidyl-1D-myo-inositol 4-phosphate (1-18:1, 2-18:1)  (cell envelope)
   Genes: YPP1 [YGR198W] and STT4 [YLR305C] and EFR3 [YMR212C]
   Evidence: PMID 22345606

229. PI 4-P 5-kinase (1-18:1, 2-18:1), cell envelope, EC 2.7.1.68
   H+ [cell envelope] + ATP [cell envelope] + 1-phosphatidyl-1D-myo-inositol 4-phosphate (1-18:1, 2-18:1) [cell envelope] + 3.23702 Phosphatidylinositol 4-phosphate 5-kinase MSS4 [nucleus] -> ADP [cell envelope] + 1-phosphatidyl-1D-myo-inositol 4,5-bisphosphate (1-18:1, 2-18:1) [cell envelope]
   Genes: MSS4 [YDR208W]
   Evidence: PMID 22345606

230. PI 4,5-P2 phosphatase (1-18:1, 2-18:1), cell envelope (iso1), EC 3.1.3.-, 3.1.3.36
   1-phosphatidyl-1D-myo-inositol 4,5-bisphosphate (1-18:1, 2-18:1) + H2O + 8.77606 Phosphatidylinositol 4,5-bisphosphate 5-phosphatase INP51 -> 2 H+ + 1-phosphatidyl-1D-myo-inositol 4-phosphate (1-18:1, 2-18:1) + phosphate  (cell envelope)
   Genes: INP51 [YIL002C]
   Evidence: PMID 22345606

231. PI 4-P phosphatase (1-18:1, 2-18:1), cell envelope (iso1), EC 3.1.3.-, 3.1.3.36
   1-phosphatidyl-1D-myo-inositol 4-phosphate (1-18:1, 2-18:1) [cell envelope] + H2O [cell envelope] + 1.74879 Polyphosphatidylinositol phosphatase INP52 [cytoplasm] -> 2 H+ [cell envelope] + 1-phosphatidyl-1D-myo-inositol (1-18:1, 2-18:1) [cell envelope] + phosphate [cell envelope]
   Genes: INP52 [YNL106C]
   Evidence: PMID 22345606

232. PI 4-P phosphatase (1-18:1, 2-18:1), cell envelope (iso2), EC 3.1.3.-, 3.1.3.36
   1-phosphatidyl-1D-myo-inositol 4-phosphate (1-18:1, 2-18:1) [cell envelope] + H2O [cell envelope] + 1.33182 Polyphosphatidylinositol phosphatase INP53 [cytoplasm] -> 2 H+ [cell envelope] + 1-phosphatidyl-1D-myo-inositol (1-18:1, 2-18:1) [cell envelope] + phosphate [cell envelope]
   Genes: INP53 [YOR109W]
   Evidence: PMID 22345606

233. PI 4,5-P2 phosphatase (1-18:1, 2-18:1), cell envelope (iso2), EC 3.1.3.-, 3.1.3.36
   1-phosphatidyl-1D-myo-inositol 4,5-bisphosphate (1-18:1, 2-18:1) [cell envelope] + H2O [cell envelope] + 1.74879 Polyphosphatidylinositol phosphatase INP52 [cytoplasm] -> 2 H+ [cell envelope] + 1-phosphatidyl-1D-myo-inositol 4-phosphate (1-18:1, 2-18:1) [cell envelope] + phosphate [cell envelope]
   Genes: INP52 [YNL106C]
   Evidence: PMID 22345606

234. PI 4,5-P2 phosphatase (1-18:1, 2-18:1), cell envelope (iso3), EC 3.1.3.-, 3.1.3.36
   1-phosphatidyl-1D-myo-inositol 4,5-bisphosphate (1-18:1, 2-18:1) [cell envelope] + H2O [cell envelope] + 1.33182 Polyphosphatidylinositol phosphatase INP53 [cytoplasm] -> 2 H+ [cell envelope] + 1-phosphatidyl-1D-myo-inositol 4-phosphate (1-18:1, 2-18:1) [cell envelope] + phosphate [cell envelope]
   Genes: INP53 [YOR109W]
   Evidence: PMID 22345606

235. PI 3-P phosphatase (1-18:1, 2-18:1), cell envelope (iso2), EC 3.1.3.-, 3.1.3.36
   H2O [cell envelope] + 1-phosphatidyl-1D-myo-inositol 3-phosphate (1-18:1, 2-18:1) [cell envelope] + 1.33182 Polyphosphatidylinositol phosphatase INP53 [cytoplasm] -> 2 H+ [cell envelope] + 1-phosphatidyl-1D-myo-inositol (1-18:1, 2-18:1) [cell envelope] + phosphate [cell envelope]
   Genes: INP53 [YOR109W]
   Evidence: PMID 22345606